Monoterpenoid biosynthesis in Rickettsia prowazekii str. Breinl
Subsystem of 1290428.3 (emmamglass/PATHGENN), a genome-scale metabolic model of Rickettsia prowazekii str. Breinl. It holds 3 reactions and 1 gene.
The model file names no subsystems; reactions are grouped by the subsystem or pathway that their identifiers have in BiGG, VMH, KEGG or MetaCyc, so a group may be only a fragment of its pathway.

1. (-)-Limonene,NADPH:oxygen oxidoreductase (6-hydroxylating), EC 1.14.13.48
   Limonene + NADPH + O2 + H+ => (-)-trans-Carveol + H2O + NADP  (cytosol)
   Genes: ag:AAC25032

2. Carveol Dehydrogenase, EC 1.1.1.243
   NADP + (-)-trans-Carveol <=> Carvol + NADPH + H+  (cytosol)
   Genes: ag:AAC25032

3. (-)-Limonene,NADPH:oxygen oxidoreductase (7-hydroxylating), EC 1.14.13.49
   NADPH + O2 + H+ + Limonene => Perillyl alcohol + H2O + NADP  (cytosol)
   Genes: ag:AAC25032